One subsystem of GCA_900475675.1 (dienerlab/2026_strain_course), a genome-scale metabolic model of an organism or community that the file does not name: 6 reactions and 3 genes.

reaction | equation | compartment | EC | gene rule | PMID
glutamine racemase | L-Glutamine <=> D-Glutamine | cytosol | 5.1.1.10, 5.1.1.1 | LS483403_1_1338 or LS483403_1_1451 | -
serine racemase | L-Serine <=> D-Serine | cytosol | 5.1.1.10, 5.1.1.1 | LS483403_1_1338 or LS483403_1_1451 | -
ornithine racemase | Ornithine <=> D-Ornithine | cytosol | 5.1.1.10, 5.1.1.1 | LS483403_1_1338 or LS483403_1_1451 | -
2-Amino-3-mercaptopropionic acid racemase | L-Cysteine <=> D-Cysteine | cytosol | 5.1.1.10, 5.1.1.1 | LS483403_1_1338 or LS483403_1_1451 | -
Carbamoyl-phosphate:L-ornithine carbamoyltransferase | Carbamoylphosphate + Ornithine => Phosphate + H+ + Citrulline | cytosol | 2.1.3.3 | LS483403_1_460 | -
amino-acid racemase | L-Amino acid <=> D-Amino acid | cytosol | 5.1.1.10, 5.1.1.1 | LS483403_1_1338 or LS483403_1_1451 | -

Subsystem: L-ornithine degradation II (Stickland reaction)